One subsystem of AGORA2 Helicobacter pylori XZ274, a genome-scale metabolic model of Helicobacter pylori XZ274, version 2.01: 7 reactions and 6 genes.
Reactions are grouped by the subsystem they have in other AGORA2 strains.

1. ATP:2-deoxy-5-hydroxymethylcytidine-5-diphosphate phosphotransferase
   2-Deoxy-5-hydroxymethylcytidine-5-diphosphate + ATP <-> 2-Deoxy-5-hydroxymethylcytidine-5-triphosphate + ADP  (cytoplasm)
   Genes: ndk

2. Cytidine Deaminase, EC 3.5.4.5
   Cytidine + H2O + H+ -> Ammonium + Uridine  (cytoplasm)
   Genes: MWE_RS04110

3. Deoxycytidine Deaminase, EC 3.5.4.5
   Deoxycytidine + H2O + H+ -> Deoxyuridine + Ammonium  (cytoplasm)
   Genes: MWE_RS04110

4. DUTP Diphosphatase, EC 3.6.1.-, 3.6.1.23, 3.6.1.9
   dUTP + H2O -> dUMP + H+ + Diphosphate  (cytoplasm)
   Genes: MWE_RS02520 or WP_000694155.1

5. 5-Nucleotidase (dUMP), EC 3.1.3.5, 3.1.3.89
   dUMP + H2O -> Deoxyuridine + phosphate  (cytoplasm)
   Genes: MWE_RS04800

6. 5, 6-Dihydrouracil:NAD+ Oxidoreductase, EC 1.3.1.1
   5,6-dihydrouracil + NAD+ -> H+ + NADH + uracil  (cytoplasm)
   Genes: WP_000643474.1

7. 5, 6-Dihydrothymine:NAD+ Oxidoreductase, EC 1.3.1.1
   H+ + NADH + Thymine -> 5,6-dihydrothymine + NAD+  (cytoplasm)
   Genes: WP_000643474.1

Genes: ndk, MWE_RS04110, MWE_RS02520, WP_000694155.1, MWE_RS04800, WP_000643474.1

Subsystem: Pyrimidine catabolism